A KEGG organism pathway
Organism: Alkalicella caledoniensis (Prokaryotes > Bacteria > Clostridia > Alkalicella)
The steps and any description are KEGG's general ones. This genome's genes are matched to them by orthology.

## Reactions
- Hydrogen sulfide => L-Cysteine. O-Acetyl-L-serine + Hydrogen sulfide <=> L-Cysteine + Acetate (R00897, EC 2.5.1.47). Catalysed by cysteine synthase: HYG86_02775, cysK (HYG86_16685).

The pathway described above: Sulfur cycle - Alkalicella caledoniensis
KEGG pathway acae01320
Class: Pathway map

## Modules complete in this genome
- Cysteine biosynthesis, serine => cysteine (M00021)
